Murein Biosynthesis in an organism or community that the file does not name
Subsystem of iEcHS_1320 (pascalaldo/bigg_models_data), a genome-scale metabolic model of an organism or community that the file does not name. It holds 15 reactions and 9 genes.
The model file names no subsystems; reactions are grouped by the subsystem or pathway that their identifiers have in BiGG, VMH, KEGG or MetaCyc, so a group may be only a fragment of its pathway.

reaction | equation | compartment | EC | gene rule | PMID
murein polymerizing transglycosylase | 2 Undecaprenyl-diphospho-N-acetylmuramoyl-(N-acetylglucosamine)-L-ala-D-glu-meso-2,6-diaminopimeloyl-D-ala-D-ala [cytosol] → 2 H+ [cytosol] + two linked disacharide pentapeptide murein units (uncrosslinked, middle of chain) [periplasm] + 2 Undecaprenyl diphosphate [cytosol] | several | - | (EcHS_A3591 and EcHS_A1192) or (EcHS_A0152 and EcHS_A1192) or (EcHS_A1192 and EcHS_A2670) | -
murein crosslinking transpeptidase 1A:(A2pm->D-ala) (periplasm) | two linked disacharide pentapeptide murein units (uncrosslinked, middle of chain) → D-Alanine + two disacharide linked murein units, pentapeptide crosslinked tetrapeptide (A2pm->D-ala) (middle of chain) | periplasm | - | EcHS_A0090 or EcHS_A0687 or EcHS_A0152 or EcHS_A3591 | -
murein D,D-carboxypeptidase (murein5px4p) (periplasm) | H2O + two disacharide linked murein units, pentapeptide crosslinked tetrapeptide (A2pm->D-ala) (middle of chain) → D-Alanine + two disacharide linked murein units, tetrapeptide corsslinked tetrapeptide (A2pm->D-ala) (middle of chain) | periplasm | 3.4.16.4 | EcHS_A3374 or EcHS_A0900 or EcHS_A2148 | -
murein L,D-carboxypeptidase (murein5px4p) (periplasm) | H2O + two disacharide linked murein units, pentapeptide crosslinked tetrapeptide (A2pm->D-ala) (middle of chain) → D-Alanyl-D-alanine + two disacharide linked murein units, tripeptide crosslinked tetrapeptide (A2pm->D-ala) (middle of chain) | periplasm | 3.4.17.13 | - | -
murein crosslinking transpeptidase 1B:(A2pm->A2pm) (periplasm) | two linked disacharide pentapeptide murein units (uncrosslinked, middle of chain) → D-Alanyl-D-alanine + two disacharide linked murein units, pentapeptide corsslinked tripeptide (A2pm->A2pm) (middle of chain) | periplasm | - | EcHS_A0152 or EcHS_A3591 | -
murein L,D-carboxypeptidase (murein5px3p) (periplasm) | H2O + two disacharide linked murein units, pentapeptide corsslinked tripeptide (A2pm->A2pm) (middle of chain) → D-Alanyl-D-alanine + two disacharide linked murein units, tripeptide crosslinked tripeptide (A2pm->A2pm) (middle of chain) | periplasm | 3.4.17.13 | - | -
murein D,D-carboxypeptidase (murein5p5p) (periplasm) | H2O + two linked disacharide pentapeptide murein units (uncrosslinked, middle of chain) → D-Alanine + two linked disacharide pentapeptide and tetrapeptide murein units (uncrosslinked, middle of chain) | periplasm | 3.4.16.4 | EcHS_A3374 or EcHS_A0900 or EcHS_A2148 | -
murein D,D-carboxypeptidase (murein5p4p) (periplasm) | H2O + two linked disacharide pentapeptide and tetrapeptide murein units (uncrosslinked, middle of chain) → D-Alanine + two linked disacharide tetrapeptide murein units (uncrosslinked, middle of chain) | periplasm | 3.4.16.4 | EcHS_A3374 or EcHS_A0900 or EcHS_A2148 | -
murein L,D-carboxypeptidase (murein4p4p) (periplasm) | H2O + two linked disacharide tetrapeptide murein units (uncrosslinked, middle of chain) → D-Alanine + two linked disacharide tetrapeptide and tripeptide murein units (uncrosslinked, middle of chain) | periplasm | 3.4.17.13 | - | -
murein L,D-carboxypeptidase (murein4p3p) (periplasm) | H2O + two linked disacharide tetrapeptide and tripeptide murein units (uncrosslinked, middle of chain) → D-Alanine + two linked disacharide tripeptide murein units (uncrosslinked, middle of chain) | periplasm | 3.4.17.13 | - | -
murein L,D-carboxypeptidase (murein5p5p) (periplasm) | H2O + two linked disacharide pentapeptide murein units (uncrosslinked, middle of chain) → D-Alanyl-D-alanine + two linked disacharide pentapeptide and tripeptide murein units (uncrosslinked, middle of chain) | periplasm | 3.4.17.13 | - | -
murein D,D-carboxypeptidase (murein5p3p) (periplasm) | H2O + two linked disacharide pentapeptide and tripeptide murein units (uncrosslinked, middle of chain) → D-Alanine + two linked disacharide tetrapeptide and tripeptide murein units (uncrosslinked, middle of chain) | periplasm | 3.4.16.4 | EcHS_A3374 or EcHS_A0900 or EcHS_A2148 | -
murein polymerizing transglycosylase 2 (three linked units) | two linked disacharide pentapeptide murein units (uncrosslinked, middle of chain) [periplasm] + Undecaprenyl-diphospho-N-acetylmuramoyl-(N-acetylglucosamine)-L-ala-D-glu-meso-2,6-diaminopimeloyl-D-ala-D-ala [cytosol] → H+ [cytosol] + three linked disacharide pentapeptide murein units (uncrosslinked, middle of chain) [periplasm] + Undecaprenyl diphosphate [cytosol] | several | - | (EcHS_A3591 and EcHS_A1192) or (EcHS_A0152 and EcHS_A1192) or (EcHS_A1192 and EcHS_A2670) | -
murein crosslinking transpeptidase 1A:(A2pm->D-ala) (periplasm) | three linked disacharide pentapeptide murein units (uncrosslinked, middle of chain) → 2 D-Alanine + three disacharide linked murein units (pentapeptide crosslinked tetrapeptide (A2pm->D-ala) tetrapeptide corsslinked tetrapeptide (A2pm->D-ala)) (middle of chain) | periplasm | - | EcHS_A0090 or EcHS_A0687 or EcHS_A3591 or EcHS_A0152 | -
murein D,D-carboxypeptidase (murein5px4px4p) (periplasm) | H2O + three disacharide linked murein units (pentapeptide crosslinked tetrapeptide (A2pm->D-ala) tetrapeptide corsslinked tetrapeptide (A2pm->D-ala)) (middle of chain) → D-Alanine + three disacharide linked murein units (tetrapeptide crosslinked tetrapeptide (A2pm->D-ala) & tetrapeptide corsslinked tetrapeptide (A2pm->D-ala)) (middle of chain) | periplasm | 3.4.16.4 | EcHS_A3374 or EcHS_A0900 or EcHS_A2148 | -

Genes: EcHS_A0090, EcHS_A0687, EcHS_A0152, EcHS_A3591, EcHS_A3374, EcHS_A0900, EcHS_A2148, EcHS_A1192, EcHS_A2670